Cysteine Metabolism in an organism or community that the file does not name
Subsystem of 123 (SBRG/bigg_models), a genome-scale metabolic model of an organism or community that the file does not name. It holds 14 reactions and 25 genes.

1. Alanyl aminopeptidase (cys-gly) (AMPTASECG), EC 3.4.11.1, 3.4.11.2, 3.4.11.23
   Cys-Gly + H2O → Glycine + L-Cysteine  (cytosol)
   Genes: EC55989_0261 or EC55989_0981 or EC55989_4818 or EC55989_2808

2. Cysteine Desulfhydrase (CYSDS), EC 4.4.1.1, 4.4.1.28, 4.4.1.8
   H2O + L-Cysteine → Pyruvate + Ammonium + Hydrogen sulfide  (cytosol)
   Genes: EC55989_4178 or EC55989_3425

3. Cysteine synthase (CYSS), EC 2.5.1.47, 2.5.1.65
   O-Acetyl-L-serine + Hydrogen sulfide → L-Cysteine + Acetate + H+  (cytosol)
   Genes: EC55989_2704 or EC55989_2710

4. D-cysteine desulfhydrase (CYSDDS), EC 4.4.1.15
   D-Cysteine + H2O → Pyruvate + Ammonium + Hydrogen sulfide  (cytosol)
   Genes: EC55989_2140

5. L-cysteine sulfinic acid desulfurase (CYSSADS), EC 4.1.1.12, 4.4.1.1
   2 H+ + 3-Sulfino-L-alanine → sulfur dioxide + L-Alanine  (cytosol)
   Genes: EC55989_3089

6. 3-mercaptopyruvate sulfurtransferase (MCPST), EC 2.8.1.2
   Hydrogen cyanide + Mercaptopyruvate → Pyruvate + H+ + Thiocyanate  (cytosol)
   Genes: EC55989_2806

7. Sulfate adenyltransferase (SADT2), EC 2.7.7.4
   H2O + GTP + Sulfate + ATP → GDP + Diphosphate + Adenosine 5'-phosphosulfate + Phosphate  (cytosol)
   Genes: EC55989_3024 and EC55989_3025

8. Adenylyl-sulfate kinase (ADSK), EC 2.7.1.25
   ATP + Adenosine 5'-phosphosulfate → 3'-Phosphoadenylyl sulfate + ADP + H+  (cytosol)
   Genes: EC55989_3023

9. Phosphoadenylyl-sulfate reductase (thioredoxin) (PAPSR), EC 1.8.4.8
   3'-Phosphoadenylyl sulfate + Reduced thioredoxin → Oxidized thioredoxin + Sulfite + Adenosine 3',5'-bisphosphate + 2 H+  (cytosol)
   Genes: (EC55989_3036 and EC55989_2872) or (EC55989_3036 and EC55989_4252)

10. 3',5'-bisphosphate nucleotidase (BPNT), EC 3.1.3.7, 3.1.3.97
   H2O + Adenosine 3',5'-bisphosphate → AMP + Phosphate  (cytosol)
   Genes: EC55989_4774

11. SULRi
   Sulfite + 3 Nicotinamide adenine dinucleotide phosphate - reduced + 5 H+ → Hydrogen sulfide + 3 Nicotinamide adenine dinucleotide phosphate + 3 H2O  (cytosol)
   Genes: EC55989_3037 and EC55989_3038

12. Phosphoadenylyl-sulfate reductase (glutaredoxin) (PAPSR2), EC 1.8.4.8
   3'-Phosphoadenylyl sulfate + glutaredoxin (reduced) → Adenosine 3',5'-bisphosphate + Sulfite + glutaredoxin (oxidized) + 2 H+  (cytosol)
   Genes: (EC55989_3036 and EC55989_0894) or (EC55989_3036 and EC55989_1177) or (EC55989_3036 and EC55989_1822) or (EC55989_3036 and EC55989_4077)

13. Serine O-acetyltransferase (SERAT), EC 2.3.1.30
   Acetyl-CoA + L-Serine ⇌ Coenzyme A + O-Acetyl-L-serine  (cytosol)
   Genes: EC55989_4074

14. S-sulfo-L-cysteine sulfite lyase (SCYSSL)
   2 Reduced glutathione + S-Sulfo-L-cysteine → L-Cysteine + Sulfite + Oxidized glutathione + H+  (cytosol)